One subsystem of 1386087.3 (emmamglass/Bacterial_Pathogens_GENRE_Database), a genome-scale metabolic model of Neisseria meningitidis LNP21362: 16 reactions and 14 genes.
The model file names no subsystems; reactions are grouped by the subsystem or pathway that their identifiers have in BiGG, VMH, KEGG or MetaCyc, so a group may be only a fragment of its pathway.
Gene identifiers with a prefix, such as nme:NMB0069, appear to be sequence matches in KEGG and can belong to other species.

1. Ctp:N-Glycoloylneuraminate Cytidylyltransferase, EC 2.7.7.43
   NeuNGc + CTP => CMP-NeuNGc + PPi + H+  (cytosol)
   Genes: nme:NMB0069

2. CDP-4-dehydro-3,6-dideoxy-D-glucose:NAD+ 3-oxydoreductase, EC 1.17.1.1
   CDP-4-dehydro-3,6-dideoxy-D-glucose + H2O + NAD <=> CDP-4-dehydro-6-deoxy-D-glucose + NADH + H+  (cytosol)
   Genes: chih:GWR21_17700 or nme:NMB1359

3. CDP-4-dehydro-3,6-dideoxy-D-glucose:NADP+ 3-oxydoreductase, EC 1.17.1.1
   H2O + NADP + CDP-4-dehydro-3,6-dideoxy-D-glucose <=> NADPH + H+ + CDP-4-dehydro-6-deoxy-D-glucose  (cytosol)
   Genes: chih:GWR21_17700 or nme:NMB1359

4. chitobiose N-acetylglucosaminohydrolase, EC 3.2.1.52
   Chitobiose + H2O <=> 2 N-Acetyl-beta-D-glucosamine  (cytosol)
   Genes: fls:GLV81_17580 or gdj:Gdia_1396 or nmw:NMAA_0373

5. Phosphoglucosamine Mutase, EC 5.4.2.10
   D-Glucosamine phosphate <=> D-Glucosamine1-phosphate  (cytosol)
   Genes: nme:NMB1690

6. Glucosamine-1-Phosphate N-Acetyltransferase, EC 2.3.1.157
   D-Glucosamine1-phosphate + Acetyl-CoA => CoA + H+ + N-Acetyl-D-glucosamine1-phosphate  (cytosol)
   Genes: nme:NMB0038

7. Udp-N-Acetylglucosamine Diphosphorylase, EC 2.7.7.23
   N-Acetyl-D-glucosamine1-phosphate + UTP <=> PPi + UDP-N-acetylglucosamine  (cytosol)
   Genes: nme:NMB0038

8. Phosphoenolpyruvate:Udp-N-Acetyl-D-Glucosamine 1-Carboxyvinyl-Transferase, EC 2.5.1.7
   UDP-N-acetylglucosamine + Phosphoenolpyruvate => UDP-N-acetylglucosamine enolpyruvate + Phosphate  (cytosol)
   Genes: mpli:E1742_16830 or nme:NMB0011

9. UDP-N-acetylmuramate:NADP+ oxidoreductase, EC 1.1.1.158, 1.3.1.98
   NADP + UDP-MurNAc <=> UDP-N-acetylglucosamine enolpyruvate + NADPH + H+  (cytosol)
   Genes: nme:NMB0811

10. UDP-N-acetylmuramate:NADP+ oxidoreductase, EC 1.1.1.158, 1.3.1.98
   UDP-MurNAc + NAD <=> NADH + H+ + UDP-N-acetylglucosamine enolpyruvate  (cytosol)
   Genes: nme:NMB0811

11. UDP-N-acetyl-D-glucosamine 2-epimerase, EC 3.2.1.183, 5.1.3.14
   UDP-N-acetylglucosamine + H2O <=> N-Acetyl-D-mannosamine + UDP  (cytosol)
   Genes: fer:FNB15_03035

12. phosphoenolpyruvate:N-acetyl-D-mannosamine C-(1-carboxyvinyl)transferase (phosphate-hydrolysing, 2-carboxy-2-oxoethyl-forming), EC 2.5.1.56
   N-Acetyl-D-mannosamine + H2O + Phosphoenolpyruvate => Phosphate + 5-acetamido-3,5-dideoxy-D-glycero-beta-D-galacto-non-2-ulopyranosonate  (cytosol)
   Genes: nme:NMB0068

13. CTP:N-acetylneuraminate cytidylyltransferase, EC 2.7.7.43
   5-acetamido-3,5-dideoxy-D-glycero-beta-D-galacto-non-2-ulopyranosonate + CTP => CMP-N-acetylneuraminate + PPi + H+  (cytosol)
   Genes: nme:NMB0069

14. ATP:N-acyl-D-mannosamine 6-phosphotransferase, EC 2.7.1.60
   ATP + N-Acetyl-D-mannosamine <=> ADP + H+ + N-Acetylmannosamine 6-phosphate  (cytosol)
   Genes: fer:FNB15_03035

15. Phosphoenolpyruvate:N-Acetyl-D-Mannosamine-6-Phosphate C-(1-Carboxyvinyl)Transferase (Phosphate-Hydrolysing, 2-Carboxy-2-Oxoethyl-Forming), EC 2.5.1.56, 2.5.1.57
   N-Acetylmannosamine 6-phosphate + H2O + Phosphoenolpyruvate => N-Acetylneuraminate 9-phosphate + Phosphate  (cytosol)
   Genes: nme:NMB0068

16. Udp-N-Acetylglucosamine Hydro-Lyase (Inverting; Udp-2-Acetamido-2,6-Dideoxy-Beta-L-Arabino-Hexos-4-Ulose-Forming), EC 4.2.1.115
   UDP-N-acetylglucosamine => UDP-2-acetamido-2,6-dideoxy-beta-L-arabino-4-hexulose + H2O  (cytosol)
   Genes: halp:DOS48_05285

Genes: nme:NMB0069, chih:GWR21_17700, nme:NMB1359, fls:GLV81_17580, gdj:Gdia_1396, nmw:NMAA_0373, nme:NMB0038, nme:NMB1690, nme:NMB0811, mpli:E1742_16830, nme:NMB0011, nme:NMB0068, fer:FNB15_03035, halp:DOS48_05285

Subsystem: Amino sugar and nucleotide sugar metabolism